EMBL GEMs Microvirga massiliensis JC119: Glyoxylate and dicarboxylate metabolism
Organism: Microvirga massiliensis JC119
3 reactions and 9 genes.
The model file names no subsystems; reactions are grouped by the subsystem or pathway that their identifiers have in BiGG, VMH, KEGG or MetaCyc, so a group may be only a fragment of its pathway.

1. Glycolate oxidase (GLYCTO1), EC 1.1.3.15
   Glycolate + O2 => Glyoxylate + Hydrogen peroxide  (cytosol)
   Genes: WP_046862948.1 or WP_046867505.1 or WP_074078386.1 or (WP_046865791.1 and WP_046865792.1 and WP_046865872.1)

2. Glyoxylate oxidase (GLXO1)
   Glyoxylate + H2O + Nicotinamide adenine dinucleotide => 2 H+ + Nicotinamide adenine dinucleotide - reduced + Oxalate  (cytosol)
   Genes: WP_046864351.1 or WP_046866091.1

3. Glycine oxidase (GLYO1), EC 1.4.3.19, 1.4.3.3
   Glycine + H2O + O2 => Glyoxylate + Hydrogen peroxide + Ammonium  (cytosol)
   Genes: WP_082145207.1

Genes: WP_046864351.1, WP_046866091.1, WP_046862948.1, WP_046867505.1, WP_074078386.1, WP_046865791.1, WP_046865792.1, WP_046865872.1, WP_082145207.1